Cardiolipin Biosynthesis CL(11:0/i-17:0/18:2(9Z,11Z)/i-19:0) (SMP0188425)

Organism: Homo sapiens
Category: Metabolite Pathway / Metabolic

Reactions among these elements
1. Dihydroxyacetone phosphate + NADH => Glycerol 3-phosphate + NAD; catalyst: Glycerol-3-phosphate dehydrogenase [NAD(+)], cytoplasmic (GPD1)

Proteins
Glycerol-3-phosphate dehydrogenase [NAD(+)], cytoplasmic (GPD1, P21695); 1-Acyl-sn-glycerol-3-phosphate acyltransferase epsilon (AGPAT5, Q9NUQ2); Phosphatidate cytidylyltransferase 2 (CDS2, O95674); CDP-diacylglycerol--glycerol-3-phosphate 3-phosphatidyltransferase, mitochondrial (PGS1, Q32NB8); Phosphatidylglycerophosphatase and protein-tyrosine phosphatase 1 (PTPMT1, Q8WUK0); Cardiolipin synthase (CRLS1, Q9UJA2); Glycerol-3-phosphate acyltransferase

Genes in the diagram
GPAM

Metabolites
CDP-DG(18:2(9Z,11Z)/i-19:0); Coenzyme A; Cytidine monophosphate; Cytidine triphosphate; Dihydroxyacetone phosphate; Glycerol 3-phosphate; Hydrogen Ion; Isoheptadecanoyl-CoA; NAD; NADH; PG(16:0/16:0); Phosphate; Pyrophosphate; Undecanoyl-CoA; Water

Description
Cardiolipin (CL) is an important component of the inner mitochondrial membrane where it constitutes about 20% of the total lipid composition. It is essential for the optimal function of numerous enzymes that are involved in mitochondrial energy metabolism (Wikipedia). Cardiolipin biosynthesis occurs mainly in the mitochondria, but there also exists an alternative synthesis route for CDP-diacylglycerol that takes place in the endoplasmic reticulum. This second route may supplement this pathway. All membrane-localized enzymes are coloured dark green in the image. First, dihydroxyacetone phosphate (or glycerone phosphate) from glycolysis is used by the cytosolic enzyme glycerol-3-phosphate dehydrogenase [NAD(+)] to synthesize sn-glycerol 3-phosphate. Second, the mitochondrial outer membrane enzyme glycerol-3-phosphate acyltransferase esterifies an acyl-group to the sn-1 position of sn-glycerol 3-phosphate to form 1-acyl-sn-glycerol 3-phosphate (lysophosphatidic acid or LPA). Third, the enzyme 1-acyl-sn-glycerol-3-phosphate acyltransferase converts LPA into phosphatidic acid (PA or 1,2-diacyl-sn-glycerol 3-phosphate) by esterifying an acyl-group to the sn-2 position of the glycerol backbone. PA is then transferred to the inner mitochondrial membrane to continue cardiolipin synthesis. Fourth, magnesium-dependent phosphatidate cytidylyltransferase catalyzes the conversion of PA into CDP-diacylglycerol. Fifth, CDP-diacylglycerol--glycerol-3-phosphate 3-phosphatidyltransferase synthesizes phosphatidylglycerophosphate (PGP). Sixth, phosphatidylglycerophosphatase and protein-tyrosine phosphatase dephosphorylates PGP to form phosphatidylglycerol (PG). Last, cardiolipin synthase catalyzes the synthesis of cardiolipin by transferring a phosphatidyl group from a second CDP-diacylglycerol to PG. It requires a divalent metal cation cofactor.

References
PMID 16678169, PMID 21173190, PMID 22409430, PMID 16460752, PMID 24549054, PMID 7772607, PMID 14702039, PMID 17974005